One subsystem of Gut microbiome atlas model msp_0709, a genome-scale metabolic model of Firmicutes bacterium CAG:341 (metagenomic species pangenome msp_0709): 6 reactions.
The model file names no subsystems; reactions are grouped by the subsystem or pathway that their identifiers have in BiGG, VMH, KEGG or MetaCyc, so a group may be only a fragment of its pathway.

1. myo-Inositol 1-phosphate phosphahydrolase, EC 3.1.3.25
   H2O + Inositol 1-phosphate => Phosphate + H+ + L-Inositol  (cytosol)

2. myo-Inositol 4-phosphate phosphahydrolase, EC 3.1.3.25
   H2O + Inositol 4-phosphate => Phosphate + H+ + L-Inositol  (cytosol)

3. 2,4,6/3,5-Pentahydroxycyclohexanone hydro-lyase, EC 4.2.1.44
   2-Inosose => H2O + DKDI  (cytosol)

4. rxn12147, EC 3.7.1.-, 3.7.1.22
   H2O + DKDI => H+ + 5-Deoxy glucuronic acid  (cytosol)

5. rxn12146, EC 5.3.1.-
   5-Deoxy glucuronic acid <=> DKH  (cytosol)

6. ATP:5-dehydro-2-deoxy-D-gluconate 6-phosphotransferase, EC 2.7.1.92
   ATP + 5-Dehydro-2-deoxy-D-gluconate => ADP + DKHP  (cytosol)

Subsystem: Inositol phosphate metabolism